One subsystem of 28037.232 (emmamglass/PATHGENN), a genome-scale metabolic model of Streptococcus mitis: 7 reactions and 1 gene.
The model file names no subsystems; reactions are grouped by the subsystem or pathway that their identifiers have in BiGG, VMH, KEGG or MetaCyc, so a group may be only a fragment of its pathway.
Identifiers like dex:HWD60_13890 are KEGG genes, often of other species, which seem to stand in for this genome's matching genes.

reaction | equation | compartment | EC | gene rule | PMID
Enoyl-Coa Hydratase (C8:0) | (S)-Hydroxyoctanoyl-CoA ⇌ (2E)-Octenoyl-CoA + H2O | cytosol | 4.2.1.17, 4.2.1.74 | dex:HWD60_13890 | -
Enoyl-Coa Hydratase (C6:0) | (S)-Hydroxyhexanoyl-CoA ⇌ (2E)-Hexenoyl-CoA + H2O | cytosol | 4.2.1.-, 4.2.1.17, 4.2.1.74 | dex:HWD60_13890 | -
Enoyl-Coa Hydratase (C14:0) | (S)-3-Hydroxytetradecanoyl-CoA ⇌ (2E)-Tetradecenoyl-CoA + H2O | cytosol | 4.2.1.17, 4.2.1.74 | dex:HWD60_13890 | -
Enoyl-Coa Hydratase (C12:0) | (S)-3-Hydroxydodecanoyl-CoA ⇌ (2E)-Dodecenoyl-CoA + H2O | cytosol | 4.2.1.17, 4.2.1.74 | dex:HWD60_13890 | -
Enoyl-Coa Hydratase (C10:0) | (S)-Hydroxydecanoyl-CoA ⇌ (2E)-Decenoyl-CoA + H2O | cytosol | 4.2.1.17, 4.2.1.74 | dex:HWD60_13890 | -
(3S)-3-Hydroxyacyl-CoA hydro-lyase | (S)-3-Hydroxyacyl-CoA ⇌ trans-2-Enoyl-CoA + H2O | cytosol | 4.2.1.-, 4.2.1.134, 4.2.1.17 | dex:HWD60_13890 | -
Enoyl-Coa Hydratase (C16:0) | (S)-3-Hydroxyhexadecanoyl-CoA ⇌ (2E)-Hexadecenoyl-CoA + H2O | cytosol | 4.2.1.17, 4.2.1.74 | dex:HWD60_13890 | -

Subsystem: Fatty acid elongation